Valine, leucine, and isoleucine metabolism in an organism or community that the file does not name
Subsystem of CA2 (SystemsBioinformatics/pub-data), a genome-scale metabolic model of an organism or community that the file does not name. It holds 19 reactions and 25 genes.
The model file names no subsystems; reactions are grouped by the subsystem or pathway that their identifiers have in BiGG, VMH, KEGG or MetaCyc, so a group may be only a fragment of its pathway.

reaction | equation | compartment | EC | gene rule | PMID
3-hydroxyisobutyryl-CoA hydrolase | H2O + (S)-3-Hydroxyisobutyryl-CoA → H+ + CoA + 3-Hydroxy-2-methylpropanoate | cytosol | 3.1.2.4 | - | -
3-hydroxyisobutyrate dehydrogenase | NAD+ + 3-Hydroxy-2-methylpropanoate → H+ + NADH + (S)-Methylmalonate semialdehyde | cytosol | 1.1.1.35 | BP1447 or BP3053 | -
Acetolactate synthase | H+ + 2 Pyruvate → CO2 + (S)-2-Acetolactate | cytosol | 2.2.1.6 | BP0467 or BP0773 or BP0789 or BP0860 or BP1535 or BP1538 or BP1860 or (BP0789 and BP0790) | -
Ketol-acid reductoisomerase (2,3-dihydroxy-3-methylbutanoate) | NADP+ + (R)-2,3-Dihydroxy-3-methylbutanoate ⇌ H+ + NADPH + (S)-2-Acetolactate | cytosol | 1.1.1.86 | BP0791 | -
Acyl CoA dehydrogenase  isobutyryl CoA | O2 + 2 Isobutyryl-CoA → 2 H2O + 2 2-Methylprop-2-enoyl-CoA | cytosol | 1.3.99.2 | BP3308 | -
Dihydroxy-acid dehydratase (2,3-dihydroxy-3-methylbutanoate) | (R)-2,3-Dihydroxy-3-methylbutanoate → H2O + 3-Methyl-2-oxobutanoate | cytosol | 4.2.1.9 | BP0289 or BP3043 or BP3325 | -
2-isopropylmalate synthase | H2O + 3-Methyl-2-oxobutanoate + Acetyl-CoA → H+ + CoA + 3-Carboxy-3-hydroxy-4-methylpentanoate | cytosol | 2.3.3.13 | BP0131 | -
2-isopropylmalate hydratase | H2O + 2-Isopropylmaleate ⇌ 3-Carboxy-3-hydroxy-4-methylpentanoate | cytosol | 4.2.1.33 | BP1481 or (BP1481 and BP1482) | -
Valine transaminase | 2-Oxoglutarate + L-Valine ⇌ L-Glutamate + 3-Methyl-2-oxobutanoate | cytosol | 2.6.1.6 | BP3398 or BP3571 | -
Isoleucine transaminase | 2-Oxoglutarate + L-Isoleucine ⇌ L-Glutamate + (S)-3-Methyl-2-oxopentanoate | cytosol | 2.6.1.42 | BP3398 or BP3571 | -
Leucine transaminase | 2-Oxoglutarate + L-Leucine ⇌ L-Glutamate + 4-Methyl-2-oxopentanoate | cytosol | 2.6.1.67 | BP3571 | -
Leucine transaminase (irreversible) | L-Glutamate + 4-Methyl-2-oxopentanoate → 2-Oxoglutarate + L-Leucine | cytosol | 2.6.1.67 | BP2858 or BP3398 or BP3571 | -
3-isopropylmalate dehydrogenase | NAD+ + 3-Carboxy-2-hydroxy-4-methylpentanoate → H+ + NADH + 3-Carboxy-4-methyl-2-oxopentanoate | cytosol | 1.1.1.85 | BP1483 | -
2-Oxo-4-methyl-3-carboxypentanoate decarboxylation | H+ + 3-Carboxy-4-methyl-2-oxopentanoate → CO2 + 4-Methyl-2-oxopentanoate | cytosol | 1.1.1.85 | none (spontaneous) | -
3-isopropylmalate dehydratase | 3-Carboxy-2-hydroxy-4-methylpentanoate ⇌ H2O + 2-Isopropylmaleate | cytosol | 4.2.1.33 | BP1481 or (BP1481 and BP1482) | -
L-threonine deaminase | L-Threonine → Ammonium + 2-Oxobutanoate | cytosol | 4.3.1.19 | BP0139 or BP0798 or BP3420 | -
2-aceto-2-hydroxybutanoate synthase | H+ + Pyruvate + 2-Oxobutanoate → CO2 + (S)-2-Aceto-2-hydroxybutanoate | cytosol | 2.2.1.6 | BP0467 or BP0789 or BP0860 or BP1538 or BP1860 or (BP0789 and BP0790) | -
Ketol-acid reductoisomerase (2-Acetolactate) | H+ + NADPH + (S)-2-Aceto-2-hydroxybutanoate ⇌ NADP+ + (R)-2,3-Dihydroxy-3-methylpentanoate | cytosol | 1.1.1.86 | BP0791 | -
Dihydroxy-acid dehydratase (2,3-dihydroxy-3-methylpentanoate) | (R)-2,3-Dihydroxy-3-methylpentanoate → H2O + (S)-3-Methyl-2-oxopentanoate | cytosol | 4.2.1.9 | BP0289 or BP3043 or BP3325 | -